# Biosynthesis of amino acids - Pseudolabrys taiwanensis
KEGG pathway ptaw01230
Organism: Pseudolabrys taiwanensis (Prokaryotes > Bacteria > Alphaproteobacteria > Pseudolabrys)
Genes are placed on KEGG's reference pathway by orthology. The organism may not use every step.
Class: Pathway map

This map presents a modular architecture of the biosynthesis pathways of twenty amino acids, which may be viewed as consisting of the core part and its extensions. The core part is the KEGG module for conversion of three-carbon compounds from glyceraldehyde-3P to pyruvate, together with the pathways around serine and glycine. This KEGG module is the most conserved one in the KEGG MODULE database and is found in almost all the completely sequenced genomes. The extensions are the pathways containing the reaction modules RM001, RM033, RM032, and RM002 for biosynthesis of branched-chain amino acids (left) and basic amino acids (bottom), and the pathways for biosynthesis of histidine and aromatic amino acids (top right). It is interesting to note that the so-called essential amino acids that cannot be synthesized in human and other organisms generally appear in these extensions. Furthermore, the bottom extension of basic amino acids appears to be most divergent containing multiple pathways for lysine biosynthesis and multiple gene sets for arginine biosynthesis.

Valine/isoleucine biosynthesis, pyruvate => valine / 2-oxobutanoate => isoleucine (module M00019, complete in this genome)
(1) Pyruvate => (S)-2-Acetolactate. (S)-2-Acetolactate + CO2 <=> 2 Pyruvate (R00226, EC 2.2.1.6). Catalysed by acetolactate synthase I/II/III large subunit: DW352_01125, DW352_07420, DW352_08120, DW352_11035, DW352_12740, DW352_17180, DW352_17185, DW352_21400, DW352_25695; acetolactate synthase I/III small subunit: DW352_25700.
(2) (S)-2-Acetolactate <=> 3-Hydroxy-3-methyl-2-oxobutanoic acid (R05071, EC 1.1.1.86). Catalysed by ketol-acid reductoisomerase: DW352_25715.
(3) 3-Hydroxy-3-methyl-2-oxobutanoic acid => (R)-2,3-Dihydroxy-3-methylbutanoate. (R)-2,3-Dihydroxy-3-methylbutanoate + NADP+ <=> 3-Hydroxy-3-methyl-2-oxobutanoic acid + NADPH + H+ (R04440, EC 1.1.1.86). Catalysed by ketol-acid reductoisomerase: DW352_25715.
  Alternative to steps 2-3: (S)-2-Acetolactate => (R)-2,3-Dihydroxy-3-methylbutanoate. (R)-2,3-Dihydroxy-3-methylbutanoate + NADP+ <=> (S)-2-Acetolactate + NADPH + H+ (R04439, EC 1.1.1.86). Catalysed by ketol-acid reductoisomerase: DW352_25715.
(4) (R)-2,3-Dihydroxy-3-methylbutanoate => 3-Methyl-2-oxobutanoic acid. (R)-2,3-Dihydroxy-3-methylbutanoate <=> 3-Methyl-2-oxobutanoic acid + H2O (R04441, EC 4.2.1.9). Catalysed by dihydroxy-acid dehydratase: ilvD (DW352_04440).
(5) 3-Methyl-2-oxobutanoic acid <=> L-Valine. L-Valine + 2-Oxoglutarate <=> 3-Methyl-2-oxobutanoic acid + L-Glutamate (R01214, EC 2.6.1.42). Catalysed by branched-chain amino acid aminotransferase: DW352_23690.
(6) New starting compound: 2-Oxobutanoate => (S)-2-Aceto-2-hydroxybutanoate. Pyruvate + 2-Oxobutanoate <=> (S)-2-Aceto-2-hydroxybutanoate + CO2 (R08648, EC 2.2.1.6). Catalysed by acetolactate synthase I/II/III large subunit: DW352_01125, DW352_07420, DW352_08120, DW352_11035, DW352_12740, DW352_17180, DW352_17185, DW352_21400, DW352_25695; acetolactate synthase I/III small subunit: DW352_25700.
(7) (S)-2-Aceto-2-hydroxybutanoate <=> (R)-3-Hydroxy-3-methyl-2-oxopentanoate (R05069, EC 1.1.1.86). Catalysed by ketol-acid reductoisomerase: DW352_25715.
(8) (R)-3-Hydroxy-3-methyl-2-oxopentanoate => (R)-2,3-Dihydroxy-3-methylpentanoate. (R)-2,3-Dihydroxy-3-methylpentanoate + NADP+ <=> (R)-3-Hydroxy-3-methyl-2-oxopentanoate + NADPH + H+ (R05068, EC 1.1.1.86). Catalysed by ketol-acid reductoisomerase: DW352_25715.
(9) (R)-2,3-Dihydroxy-3-methylpentanoate => (S)-3-Methyl-2-oxopentanoic acid. (R)-2,3-Dihydroxy-3-methylpentanoate <=> (S)-3-Methyl-2-oxopentanoic acid + H2O (R05070, EC 4.2.1.9). Catalysed by dihydroxy-acid dehydratase: ilvD.
(10) (S)-3-Methyl-2-oxopentanoic acid <=> L-Isoleucine. L-Isoleucine + 2-Oxoglutarate <=> (S)-3-Methyl-2-oxopentanoic acid + L-Glutamate (R02199, EC 2.6.1.42). Catalysed by branched-chain amino acid aminotransferase: DW352_23690.

Lysine biosynthesis, succinyl-DAP pathway, aspartate => lysine (module M00016, complete in this genome)
(1) L-Aspartate => 4-Phospho-L-aspartate. ATP + L-Aspartate <=> ADP + 4-Phospho-L-aspartate (R00480, EC 2.7.2.4). Catalysed by aspartate kinase: DW352_16905.
(2) 4-Phospho-L-aspartate => L-Aspartate 4-semialdehyde. L-Aspartate 4-semialdehyde + Orthophosphate + NADP+ <=> 4-Phospho-L-aspartate + NADPH + H+ (R02291, EC 1.2.1.11). Catalysed by aspartate-semialdehyde dehydrogenase: DW352_19770.
(3) L-Aspartate 4-semialdehyde => (2S,4S)-4-Hydroxy-2,3,4,5-tetrahydrodipicolinate. L-Aspartate 4-semialdehyde + Pyruvate <=> (2S,4S)-4-Hydroxy-2,3,4,5-tetrahydrodipicolinate + H2O (R10147, EC 4.3.3.7). Catalysed by 4-hydroxy-tetrahydrodipicolinate synthase: DW352_06035, DW352_06965, DW352_15490, DW352_16805, DW352_17410, DW352_21695.
(4) (2S,4S)-4-Hydroxy-2,3,4,5-tetrahydrodipicolinate => 2,3,4,5-Tetrahydrodipicolinate. 2,3,4,5-Tetrahydrodipicolinate + NAD+ + H2O <=> (2S,4S)-4-Hydroxy-2,3,4,5-tetrahydrodipicolinate + NADH + H+ (R04198, EC 1.17.1.8). Catalysed by 4-hydroxy-tetrahydrodipicolinate reductase: DW352_17855. Alternatively: 2,3,4,5-Tetrahydrodipicolinate + NADP+ + H2O <=> (2S,4S)-4-Hydroxy-2,3,4,5-tetrahydrodipicolinate + NADPH + H+ (R04199, EC 1.17.1.8). Catalysed by 4-hydroxy-tetrahydrodipicolinate reductase: DW352_17855.
(5) 2,3,4,5-Tetrahydrodipicolinate => N-Succinyl-2-L-amino-6-oxoheptanedioate. Succinyl-CoA + 2,3,4,5-Tetrahydrodipicolinate + H2O <=> CoA + N-Succinyl-2-L-amino-6-oxoheptanedioate (R04365, EC 2.3.1.117). Catalysed by 2,3,4,5-tetrahydropyridine-2,6-dicarboxylate N-succinyltransferase: dapD (DW352_21220).
(6) N-Succinyl-2-L-amino-6-oxoheptanedioate => N-Succinyl-LL-2,6-diaminoheptanedioate. N-Succinyl-LL-2,6-diaminoheptanedioate + 2-Oxoglutarate <=> N-Succinyl-2-L-amino-6-oxoheptanedioate + L-Glutamate (R04475, EC 2.6.1.17). Catalysed by acetylornithine/N-succinyldiaminopimelate aminotransferase: DW352_22175.
(7) N-Succinyl-LL-2,6-diaminoheptanedioate => LL-2,6-Diaminoheptanedioate. N-Succinyl-LL-2,6-diaminoheptanedioate + H2O <=> Succinate + LL-2,6-Diaminoheptanedioate (R02734, EC 3.5.1.18). Catalysed by succinyl-diaminopimelate desuccinylase: DW352_21215.
(8) LL-2,6-Diaminoheptanedioate <=> meso-2,6-Diaminoheptanedioate (R02735, EC 5.1.1.7). Catalysed by diaminopimelate epimerase: DW352_19885.
(9) meso-2,6-Diaminoheptanedioate => L-Lysine. meso-2,6-Diaminoheptanedioate <=> L-Lysine + CO2 (R00451, EC 4.1.1.20). Catalysed by diaminopimelate decarboxylase: DW352_12110, lysA (DW352_22405).

Histidine biosynthesis, PRPP => histidine (module M00026, complete in this genome)
(1) 5-Phospho-alpha-D-ribose 1-diphosphate => 1-(5-Phospho-D-ribosyl)-ATP. 1-(5-Phospho-D-ribosyl)-ATP + Diphosphate <=> ATP + 5-Phospho-alpha-D-ribose 1-diphosphate (R01071, EC 2.4.2.17). Catalysed by ATP phosphoribosyltransferase: DW352_24880; ATP phosphoribosyltransferase regulatory subunit: DW352_24885.
(2) 1-(5-Phospho-D-ribosyl)-ATP => Phosphoribosyl-AMP. 1-(5-Phospho-D-ribosyl)-ATP + H2O <=> Phosphoribosyl-AMP + Diphosphate (R04035, EC 3.6.1.31). Catalysed by phosphoribosyl-ATP pyrophosphohydrolase: hisE (DW352_15410), DW352_18830.
(3) Phosphoribosyl-AMP => 5-(5-Phospho-D-ribosylaminoformimino)-1-(5-phosphoribosyl)-imidazole-4-carboxamide. Phosphoribosyl-AMP + H2O <=> 5-(5-Phospho-D-ribosylaminoformimino)-1-(5-phosphoribosyl)-imidazole-4-carboxamide (R04037, EC 3.5.4.19). Catalysed by phosphoribosyl-AMP cyclohydrolase: DW352_02500.
(4) 5-(5-Phospho-D-ribosylaminoformimino)-1-(5-phosphoribosyl)-imidazole-4-carboxamide <=> N-(5'-Phospho-D-1'-ribulosylformimino)-5-amino-1-(5''-phospho-D-ribosyl)-4-imidazolecarboxamide (R04640, EC 5.3.1.16). Catalysed by phosphoribosylformimino-5-aminoimidazole carboxamide ribotide isomerase: hisA (DW352_18840).
(5) N-(5'-Phospho-D-1'-ribulosylformimino)-5-amino-1-(5''-phospho-D-ribosyl)-4-imidazolecarboxamide => D-erythro-1-(Imidazol-4-yl)glycerol 3-phosphate. N-(5'-Phospho-D-1'-ribulosylformimino)-5-amino-1-(5''-phospho-D-ribosyl)-4-imidazolecarboxamide + L-Glutamine <=> D-erythro-1-(Imidazol-4-yl)glycerol 3-phosphate + 1-(5'-Phosphoribosyl)-5-amino-4-imidazolecarboxamide + L-Glutamate (R04558, EC 4.3.2.10). Catalysed by imidazole glycerol-phosphate synthase subunit HisF: DW352_18835; imidazole glycerol-phosphate synthase subunit HisH: DW352_18845.
(6) D-erythro-1-(Imidazol-4-yl)glycerol 3-phosphate => 3-(Imidazol-4-yl)-2-oxopropyl phosphate. D-erythro-1-(Imidazol-4-yl)glycerol 3-phosphate <=> 3-(Imidazol-4-yl)-2-oxopropyl phosphate + H2O (R03457, EC 4.2.1.19). Catalysed by imidazoleglycerol-phosphate dehydratase: DW352_18855.
(7) 3-(Imidazol-4-yl)-2-oxopropyl phosphate => L-Histidinol phosphate. L-Histidinol phosphate + 2-Oxoglutarate <=> 3-(Imidazol-4-yl)-2-oxopropyl phosphate + L-Glutamate (R03243, EC 2.6.1.9). Catalysed by histidinol-phosphate aminotransferase: DW352_22465.
(8) L-Histidinol phosphate => L-Histidinol. L-Histidinol phosphate + H2O <=> L-Histidinol + Orthophosphate (R03013, EC 3.1.3.15). Catalysed by histidinol-phosphatase: hisN (DW352_22980).
(9) L-Histidinol => L-Histidinal. L-Histidinol + NAD+ <=> L-Histidinal + NADH + H+ (R03012, EC 1.1.1.23). Catalysed by histidinol dehydrogenase: hisD (DW352_14320).
(10) L-Histidinal => L-Histidine. L-Histidinal + H2O + NAD+ <=> L-Histidine + NADH + H+ (R01163, EC 1.1.1.23). Catalysed by histidinol dehydrogenase: hisD.

Shikimate pathway, phosphoenolpyruvate + erythrose-4P => chorismate (module M00022, complete in this genome)
(1) Phosphoenolpyruvate + D-Erythrose 4-phosphate => 2-Dehydro-3-deoxy-D-arabino-heptonate 7-phosphate. Phosphoenolpyruvate + D-Erythrose 4-phosphate + H2O <=> 2-Dehydro-3-deoxy-D-arabino-heptonate 7-phosphate + Orthophosphate (R01826, EC 2.5.1.54). Catalysed by 3-deoxy-7-phosphoheptulonate synthase: DW352_08945.
(2) 2-Dehydro-3-deoxy-D-arabino-heptonate 7-phosphate => 3-Dehydroquinate. 2-Dehydro-3-deoxy-D-arabino-heptonate 7-phosphate <=> 3-Dehydroquinate + Orthophosphate (R03083, EC 4.2.3.4). Catalysed by shikimate kinase / 3-dehydroquinate synthase: DW352_16675.
(3) 3-Dehydroquinate => 3-Dehydroshikimate. 3-Dehydroquinate <=> 3-Dehydroshikimate + H2O (R03084, EC 4.2.1.10). Catalysed by 3-dehydroquinate dehydratase II: aroQ (DW352_07860).
(4) 3-Dehydroshikimate => Shikimate. Shikimate + NADP+ <=> 3-Dehydroshikimate + NADPH + H+ (R02413, EC 1.1.1.25). Catalysed by shikimate dehydrogenase: DW352_12945.
(5) Shikimate => Shikimate 3-phosphate. ATP + Shikimate <=> ADP + Shikimate 3-phosphate (R02412, EC 2.7.1.71). Catalysed by shikimate kinase / 3-dehydroquinate synthase: DW352_16675.
(6) Shikimate 3-phosphate => 5-O-(1-Carboxyvinyl)-3-phosphoshikimate. Phosphoenolpyruvate + Shikimate 3-phosphate <=> Orthophosphate + 5-O-(1-Carboxyvinyl)-3-phosphoshikimate (R03460, EC 2.5.1.19). Catalysed by 3-phosphoshikimate 1-carboxyvinyltransferase: aroA (DW352_18580).
(7) 5-O-(1-Carboxyvinyl)-3-phosphoshikimate => Chorismate. 5-O-(1-Carboxyvinyl)-3-phosphoshikimate <=> Chorismate + Orthophosphate (R01714, EC 4.2.3.5). Catalysed by chorismate synthase: DW352_10915.

Tryptophan biosynthesis, chorismate => tryptophan (module M00023, complete in this genome)
(1) Chorismate => Anthranilate. Chorismate + Ammonia <=> Anthranilate + Pyruvate + H2O (R00985, EC 4.1.3.27). Catalysed by anthranilate synthase component I: DW352_04610; anthranilate synthase component II: DW352_04600. Alternatively: Chorismate + L-Glutamine <=> Anthranilate + Pyruvate + L-Glutamate (R00986, EC 4.1.3.27). Catalysed by anthranilate synthase component I: DW352_04610; anthranilate synthase component II: DW352_04600.
(2) Anthranilate => N-(5-Phospho-D-ribosyl)anthranilate. N-(5-Phospho-D-ribosyl)anthranilate + Diphosphate <=> Anthranilate + 5-Phospho-alpha-D-ribose 1-diphosphate (R01073, EC 2.4.2.18). Catalysed by anthranilate phosphoribosyltransferase: trpD (DW352_04595).
(3) N-(5-Phospho-D-ribosyl)anthranilate <=> 1-(2-Carboxyphenylamino)-1-deoxy-D-ribulose 5-phosphate (R03509, EC 5.3.1.24). Catalysed by phosphoribosylanthranilate isomerase: DW352_18620.
(4) 1-(2-Carboxyphenylamino)-1-deoxy-D-ribulose 5-phosphate => Indoleglycerol phosphate. 1-(2-Carboxyphenylamino)-1-deoxy-D-ribulose 5-phosphate <=> Indoleglycerol phosphate + CO2 + H2O (R03508, EC 4.1.1.48). Catalysed by indole-3-glycerol phosphate synthase: DW352_04590.
(5) Indoleglycerol phosphate => L-Tryptophan. L-Serine + Indoleglycerol phosphate <=> L-Tryptophan + D-Glyceraldehyde 3-phosphate + H2O (R02722, EC 4.2.1.20). Catalysed by tryptophan synthase alpha chain: DW352_18630; tryptophan synthase beta chain: trpB (DW352_18625).

Glycolysis, core module involving three-carbon compounds (module M00002, complete in this genome)
(1) Glycerone phosphate <=> D-Glyceraldehyde 3-phosphate. D-Glyceraldehyde 3-phosphate <=> Glycerone phosphate (R01015, EC 5.3.1.1). Catalysed by triosephosphate isomerase (TIM): DW352_04620.
(2) D-Glyceraldehyde 3-phosphate <=> 3-Phospho-D-glyceroyl phosphate. D-Glyceraldehyde 3-phosphate + Orthophosphate + NAD+ <=> 3-Phospho-D-glyceroyl phosphate + NADH + H+ (R01061, EC 1.2.1.12). Catalysed by glyceraldehyde 3-phosphate dehydrogenase (phosphorylating): gap (DW352_11275).
(3) 3-Phospho-D-glyceroyl phosphate <=> 3-Phospho-D-glycerate. ATP + 3-Phospho-D-glycerate <=> ADP + 3-Phospho-D-glyceroyl phosphate (R01512, EC 2.7.2.3). Catalysed by phosphoglycerate kinase: DW352_11280.
(4) 3-Phospho-D-glycerate <=> 2-Phospho-D-glycerate. 2-Phospho-D-glycerate <=> 3-Phospho-D-glycerate (R01518, EC 5.4.2.11). Catalysed by 2,3-bisphosphoglycerate-dependent phosphoglycerate mutase: DW352_17860.
(5) 2-Phospho-D-glycerate <=> Phosphoenolpyruvate. 2-Phospho-D-glycerate <=> Phosphoenolpyruvate + H2O (R00658, EC 4.2.1.11). Catalysed by enolase 1/2/3: DW352_04660.
(6) Phosphoenolpyruvate => Pyruvate. ATP + Pyruvate <=> ADP + Phosphoenolpyruvate (R00200, EC 2.7.1.40). Catalysed by pyruvate kinase: pyk (DW352_23220).

Threonine biosynthesis, aspartate => homoserine => threonine (module M00018, complete in this genome)
(1) L-Aspartate => 4-Phospho-L-aspartate. Reaction R00480 (DW352_16905), as in step 1 of module M00016.
(2) 4-Phospho-L-aspartate => L-Aspartate 4-semialdehyde. Reaction R02291 (DW352_19770), as in step 2 of module M00016.
(3) L-Aspartate 4-semialdehyde => L-Homoserine. L-Homoserine + NAD+ <=> L-Aspartate 4-semialdehyde + NADH + H+ (R01773, EC 1.1.1.3). Catalysed by homoserine dehydrogenase: DW352_03710. Alternatively: L-Homoserine + NADP+ <=> L-Aspartate 4-semialdehyde + NADPH + H+ (R01775, EC 1.1.1.3). Catalysed by homoserine dehydrogenase: DW352_03710.
(4) L-Homoserine => O-Phospho-L-homoserine. ATP + L-Homoserine <=> ADP + O-Phospho-L-homoserine (R01771, EC 2.7.1.39). Catalysed by homoserine kinase type II: DW352_24130.
(5) O-Phospho-L-homoserine => L-Threonine. O-Phospho-L-homoserine + H2O <=> L-Threonine + Orthophosphate (R01466, EC 4.2.3.1). Catalysed by threonine synthase: DW352_14550.

Ornithine biosynthesis, glutamate => ornithine (module M00028, complete in this genome)
(1) L-Glutamate => N-Acetyl-L-glutamate. Acetyl-CoA + L-Glutamate <=> CoA + N-Acetyl-L-glutamate (R00259, EC 2.3.1.1). Catalysed by glutamate N-acetyltransferase / amino-acid N-acetyltransferase: DW352_16835.
(2) N-Acetyl-L-glutamate => N-Acetyl-L-glutamate 5-phosphate. ATP + N-Acetyl-L-glutamate <=> ADP + N-Acetyl-L-glutamate 5-phosphate (R02649, EC 2.7.2.8). Catalysed by acetylglutamate kinase: argB (DW352_21260).
(3) N-Acetyl-L-glutamate 5-phosphate => N-Acetyl-L-glutamate 5-semialdehyde. N-Acetyl-L-glutamate 5-semialdehyde + Orthophosphate + NADP+ <=> N-Acetyl-L-glutamate 5-phosphate + NADPH + H+ (R03443, EC 1.2.1.38). Catalysed by N-acetyl-gamma-glutamyl-phosphate reductase: DW352_07495.
(4) N-Acetyl-L-glutamate 5-semialdehyde => N-Acetylornithine. N-Acetylornithine + 2-Oxoglutarate <=> N-Acetyl-L-glutamate 5-semialdehyde + L-Glutamate (R02283, EC 2.6.1.11). Catalysed by acetylornithine/N-succinyldiaminopimelate aminotransferase: DW352_22175.
(5) N-Acetylornithine => L-Ornithine. N-Acetylornithine + L-Glutamate <=> L-Ornithine + N-Acetyl-L-glutamate (R02282, EC 2.3.1.35). Catalysed by glutamate N-acetyltransferase / amino-acid N-acetyltransferase: DW352_16835.

Pentose phosphate pathway, non-oxidative phase, fructose-6P => ribose-5P (module M00007, complete in this genome)
(1) D-Fructose 6-phosphate + D-Glyceraldehyde 3-phosphate <=> D-Erythrose 4-phosphate + D-Xylulose 5-phosphate (R01067, EC 2.2.1.1). Catalysed by transketolase: DW352_00035, DW352_00040, tkt (DW352_11270).
(2) D-Erythrose 4-phosphate + D-Fructose 6-phosphate <=> Sedoheptulose 7-phosphate + D-Glyceraldehyde 3-phosphate. Sedoheptulose 7-phosphate + D-Glyceraldehyde 3-phosphate <=> D-Erythrose 4-phosphate + D-Fructose 6-phosphate (R08575, EC 2.2.1.2). Catalysed by transaldolase: DW352_26540.
(3) Sedoheptulose 7-phosphate + D-Glyceraldehyde 3-phosphate <=> D-Ribose 5-phosphate + D-Xylulose 5-phosphate (R01641, EC 2.2.1.1). Catalysed by transketolase: DW352_00035, DW352_00040, tkt.
(4) D-Xylulose 5-phosphate <=> D-Ribulose 5-phosphate. D-Ribulose 5-phosphate <=> D-Xylulose 5-phosphate (R01529, EC 5.1.3.1). Catalysed by ribulose-phosphate 3-epimerase: DW352_01415.
(5) D-Ribulose 5-phosphate <=> D-Ribose 5-phosphate. D-Ribose 5-phosphate <=> D-Ribulose 5-phosphate (R01056, EC 5.3.1.6). Catalysed by ribose 5-phosphate isomerase A: DW352_08960.

Serine biosynthesis, glycerate-3P => serine (module M00020, complete in this genome)
(1) 3-Phospho-D-glycerate <=> 3-Phosphonooxypyruvate. 3-Phospho-D-glycerate + NAD+ <=> 3-Phosphonooxypyruvate + NADH + H+ (R01513, EC 1.1.1.95). Catalysed by D-3-phosphoglycerate dehydrogenase / 2-oxoglutarate reductase: DW352_12830, DW352_12960.
(2) 3-Phosphonooxypyruvate <=> O-Phospho-L-serine. O-Phospho-L-serine + 2-Oxoglutarate <=> 3-Phosphonooxypyruvate + L-Glutamate (R04173, EC 2.6.1.52). Catalysed by phosphoserine aminotransferase: DW352_12835.
(3) O-Phospho-L-serine => L-Serine. O-Phospho-L-serine + H2O <=> L-Serine + Orthophosphate (R00582, EC 3.1.3.3). Catalysed by phosphoserine phosphatase: serB (DW352_25660).

Citrate cycle, first carbon oxidation, oxaloacetate => 2-oxoglutarate (module M00010, complete in this genome)
(1) Oxaloacetate + Acetyl-CoA => Citrate. Citrate + CoA <=> Acetyl-CoA + H2O + Oxaloacetate (R00351, EC 2.3.3.1). Catalysed by citrate synthase: gltA (DW352_04550), DW352_09490, DW352_24870, DW352_24875.
(2) Citrate => Isocitrate. Citrate <=> cis-Aconitate + H2O (R01325, EC 4.2.1.3). Catalysed by aconitate hydratase A / 2-methylisocitrate dehydratase: acnA (DW352_19965). Then: Isocitrate <=> cis-Aconitate + H2O (R01900, EC 4.2.1.3). Catalysed by aconitate hydratase A / 2-methylisocitrate dehydratase: acnA. Alternatively: Citrate <=> Isocitrate (R01324, EC 4.2.1.3). Catalysed by aconitate hydratase A / 2-methylisocitrate dehydratase: acnA.
(3) Isocitrate => 2-Oxoglutarate. Isocitrate + NADP+ <=> Oxalosuccinate + NADPH + H+ (R01899, EC 1.1.1.42). Catalysed by isocitrate dehydrogenase: DW352_01280, DW352_01285. Then: Oxalosuccinate <=> 2-Oxoglutarate + CO2 (R00268, EC 1.1.1.42). Catalysed by isocitrate dehydrogenase: DW352_01280, DW352_01285. Alternatively: Isocitrate + NADP+ <=> 2-Oxoglutarate + CO2 + NADPH + H+ (R00267, EC 1.1.1.42). Catalysed by isocitrate dehydrogenase: DW352_01280, DW352_01285.

Proline biosynthesis, glutamate => proline (module M00015, complete in this genome)
(1) L-Glutamate => L-Glutamyl 5-phosphate. ATP + L-Glutamate <=> ADP + L-Glutamyl 5-phosphate (R00239, EC 2.7.2.11). Catalysed by glutamate 5-kinase: DW352_20180.
(2) L-Glutamyl 5-phosphate => L-Glutamate 5-semialdehyde. L-Glutamate 5-semialdehyde + Orthophosphate + NADP+ <=> L-Glutamyl 5-phosphate + NADPH + H+ (R03313, EC 1.2.1.41). Catalysed by glutamate-5-semialdehyde dehydrogenase: DW352_12410, DW352_20160.
(3) L-Glutamate 5-semialdehyde => (S)-1-Pyrroline-5-carboxylate. L-Glutamate 5-semialdehyde <=> (S)-1-Pyrroline-5-carboxylate + H2O (R03314). Non-enzymatic.
(4) (S)-1-Pyrroline-5-carboxylate => L-Proline. L-Proline + NADP+ <=> (S)-1-Pyrroline-5-carboxylate + NADPH + H+ (R01251, EC 1.5.1.2). Catalysed by pyrroline-5-carboxylate reductase: DW352_23715.

Arginine biosynthesis, ornithine => arginine (module M00844, complete in this genome)
(1) Carbamoyl phosphate + L-Ornithine => L-Citrulline. Carbamoyl phosphate + L-Ornithine <=> Orthophosphate + L-Citrulline (R01398, EC 2.1.3.3). Catalysed by ornithine carbamoyltransferase: argF (DW352_22180).
(2) L-Citrulline + L-Aspartate => N-(L-Arginino)succinate. ATP + L-Citrulline + L-Aspartate <=> AMP + Diphosphate + N-(L-Arginino)succinate (R01954, EC 6.3.4.5). Catalysed by argininosuccinate synthase: DW352_19630.
(3) N-(L-Arginino)succinate => L-Arginine + Fumarate. N-(L-Arginino)succinate <=> Fumarate + L-Arginine (R01086, EC 4.3.2.1). Catalysed by argininosuccinate lyase: argH (DW352_22390).

Cysteine biosynthesis, serine => cysteine (module M00021, complete in this genome)
(1) L-Serine => O-Acetyl-L-serine. L-Serine + Acetyl-CoA <=> O-Acetyl-L-serine + CoA (R00586, EC 2.3.1.30). Catalysed by serine O-acetyltransferase: cysE (DW352_02385).
(2) O-Acetyl-L-serine + Hydrogen sulfide => L-Cysteine. O-Acetyl-L-serine + Hydrogen sulfide <=> L-Cysteine + Acetate (R00897, EC 2.5.1.47). Catalysed by cysteine synthase: DW352_04300, cysK (DW352_04695).

Methionine biosynthesis, aspartate => homoserine => methionine (module M00017, partly present)
(1) L-Aspartate => 4-Phospho-L-aspartate. Reaction R00480 (DW352_16905), as in step 1 of module M00016.
(2) 4-Phospho-L-aspartate => L-Aspartate 4-semialdehyde. Reaction R02291 (DW352_19770), as in step 2 of module M00016.
(3) L-Aspartate 4-semialdehyde => L-Homoserine. Reaction R01773 (DW352_03710), as in step 3 of module M00018. Alternatively: Reaction R01775 (DW352_03710), as in step 3 of module M00018.
(4) L-Homoserine => O-Succinyl-L-homoserine. Succinyl-CoA + L-Homoserine <=> CoA + O-Succinyl-L-homoserine (R01777, EC 2.3.1.46). Catalysed by homoserine O-acetyltransferase/O-succinyltransferase: DW352_22475, DW352_25305; homoserine O-succinyltransferase/O-acetyltransferase: DW352_08105.
(5) O-Succinyl-L-homoserine => L-Cystathionine. Reaction R03260. No gene is listed for this step.
(6) From the product of step 3: L-Homoserine => O-Phospho-L-homoserine. Reaction R01771 (DW352_24130), as in step 4 of module M00018.
(7) O-Phospho-L-homoserine => L-Cystathionine. Reaction R13363. No gene is listed for this step.
(8) L-Cystathionine => L-Homocysteine. L-Cystathionine + H2O <=> L-Homocysteine + Ammonia + Pyruvate (R01286, EC 4.4.1.13). Catalysed by cysteine-S-conjugate beta-lyase: metC (DW352_04255).
(9) L-Homocysteine => L-Methionine. 5-Methyltetrahydrofolate + L-Homocysteine <=> Tetrahydrofolate + L-Methionine (R00946, EC 2.1.1.13). Catalysed by 5-methyltetrahydrofolate--homocysteine methyltransferase: DW352_23570. Alternatively: 5-Methyltetrahydropteroyltri-L-glutamate + L-Homocysteine <=> Tetrahydropteroyltri-L-glutamate + L-Methionine (R04405, EC 2.1.1.14). Catalysed by 5-methyltetrahydropteroyltriglutamate--homocysteine methyltransferase: DW352_02345, DW352_04335, DW352_10365, DW352_15215, DW352_15220, DW352_15645, DW352_20890, DW352_21500, DW352_23140, DW352_23875.

Isoleucine biosynthesis, pyruvate => 2-oxobutanoate (module M00535, partly present)
(1) Pyruvate => (R)-2-Methylmalate. Reaction R07399. No gene is listed for this step.
(2) (R)-2-Methylmalate => 2-Methylmaleate. (R)-2-Methylmalate <=> 2-Methylmaleate + H2O (R03896, EC 4.2.1.35). Catalysed by 3-isopropylmalate/(R)-2-methylmalate dehydratase large subunit: leuC (DW352_10515), leuC (DW352_19830); 3-isopropylmalate/(R)-2-methylmalate dehydratase small subunit: leuD (DW352_10525), leuD (DW352_19805).
(3) 2-Methylmaleate => D-erythro-3-Methylmalate. 2-Methylmaleate + H2O <=> D-erythro-3-Methylmalate (R03898, EC 4.2.1.35). Catalysed by 3-isopropylmalate/(R)-2-methylmalate dehydratase large subunit: leuC; 3-isopropylmalate/(R)-2-methylmalate dehydratase small subunit: leuD.
(4) D-erythro-3-Methylmalate => 2-Oxobutanoate. 2-Oxobutanoate + CO2 + NADH + H+ <=> D-erythro-3-Methylmalate + NAD+ (R00994, EC 1.1.1.85). Catalysed by 3-isopropylmalate dehydrogenase: leuB (DW352_19735).

Further reactions
  L-Threonine => 2-Oxobutanoate. L-Threonine <=> 2-Oxobutanoate + Ammonia (R00996, EC 4.3.1.19). Catalysed by threonine dehydratase: DW352_00495, DW352_06840.
  L-Methionine => S-Adenosyl-L-methionine. Orthophosphate + Diphosphate + S-Adenosyl-L-methionine <=> ATP + L-Methionine + H2O (R00177, EC 2.5.1.6). Catalysed by S-adenosylmethionine synthetase: DW352_17605.
  D-Fructose 6-phosphate <=> D-Fructose 1,6-bisphosphate. ATP + D-Fructose 6-phosphate <=> ADP + D-Fructose 1,6-bisphosphate (R00756, EC 2.7.1.11). Catalysed by 6-phosphofructokinase 2: DW352_22270.
  D-Fructose 1,6-bisphosphate <=> D-Glyceraldehyde 3-phosphate. D-Fructose 1,6-bisphosphate <=> Glycerone phosphate + D-Glyceraldehyde 3-phosphate (R01068, EC 4.1.2.13). Catalysed by fructose-bisphosphate aldolase, class I: DW352_11285.
  Prephenate => Phenylpyruvate. Prephenate <=> Phenylpyruvate + H2O + CO2 (R01373, EC 4.2.1.51). Catalysed by prephenate dehydratase: DW352_15965.
  Phenylpyruvate => L-Phenylalanine. L-Phenylalanine + 2-Oxoglutarate <=> Phenylpyruvate + L-Glutamate (R00694, EC 2.6.1.1, 2.6.1.9). Catalysed by aspartate aminotransferase: DW352_23965; histidinol-phosphate aminotransferase: DW352_22465.
  Prephenate => 3-(4-Hydroxyphenyl)pyruvate. Prephenate + NAD+ <=> 3-(4-Hydroxyphenyl)pyruvate + CO2 + NADH + H+ (R01728, EC 1.3.1.12). Catalysed by cyclohexadieny/prephenate dehydrogenase: DW352_22460.
  3-(4-Hydroxyphenyl)pyruvate => L-Tyrosine. L-Tyrosine + 2-Oxoglutarate <=> 3-(4-Hydroxyphenyl)pyruvate + L-Glutamate (R00734, EC 2.6.1.1, 2.6.1.9). Catalysed by aspartate aminotransferase: DW352_23965; histidinol-phosphate aminotransferase: DW352_22465.
  L-Arogenate => L-Tyrosine. L-Arogenate + NAD+ <=> L-Tyrosine + CO2 + NADH + H+ (R00732, EC 1.3.1.43). Catalysed by cyclohexadieny/prephenate dehydrogenase: DW352_22460.
  L-Arogenate => L-Phenylalanine. L-Arogenate <=> L-Phenylalanine + H2O + CO2 (R00691, EC 4.2.1.51). Catalysed by prephenate dehydratase: DW352_15965.
  D-Ribose 5-phosphate => 5-Phospho-alpha-D-ribose 1-diphosphate. ATP + D-Ribose 5-phosphate <=> AMP + 5-Phospho-alpha-D-ribose 1-diphosphate (R01049, EC 2.7.6.1). Catalysed by ribose-phosphate pyrophosphokinase: DW352_09790, DW352_17235, DW352_23725.
  3-Methyl-2-oxobutanoic acid => alpha-Isopropylmalate. alpha-Isopropylmalate + CoA <=> Acetyl-CoA + 3-Methyl-2-oxobutanoic acid + H2O (R01213, EC 2.3.3.13). Catalysed by 2-isopropylmalate synthase: DW352_01645, DW352_25775.
  alpha-Isopropylmalate => (2R,3S)-3-Isopropylmalate. (2R,3S)-3-Isopropylmalate <=> alpha-Isopropylmalate (R10170, EC 4.2.1.33). Catalysed by 3-isopropylmalate/(R)-2-methylmalate dehydratase large subunit: leuC; 3-isopropylmalate/(R)-2-methylmalate dehydratase small subunit: leuD.
  (2R,3S)-3-Isopropylmalate => 4-Methyl-2-oxopentanoate. (2R,3S)-3-Isopropylmalate + NAD+ <=> 4-Methyl-2-oxopentanoate + CO2 + NADH + H+ (R10052, EC 1.1.1.85). Catalysed by 3-isopropylmalate dehydrogenase: leuB.
  L-Aspartate <=> Oxaloacetate. L-Aspartate + 2-Oxoglutarate <=> Oxaloacetate + L-Glutamate (R00355, EC 2.6.1.1). Catalysed by aspartate aminotransferase: DW352_23965.
  L-Aspartate => L-Alanine. L-Aspartate <=> L-Alanine + CO2 (R00397, EC 4.1.1.12). Catalysed by aspartate 4-decarboxylase: DW352_11225.
  L-Aspartate => L-Asparagine. ATP + L-Aspartate + L-Glutamine + H2O <=> AMP + Diphosphate + L-Asparagine + L-Glutamate (R00578, EC 6.3.5.4). Catalysed by asparagine synthase (glutamine-hydrolysing): asnB (DW352_00150), DW352_06200.
  L-Glutamate => L-Glutamine. ATP + L-Glutamate + Ammonia <=> ADP + Orthophosphate + L-Glutamine (R00253, EC 6.3.1.2). Catalysed by glutamine synthetase: glnA (DW352_06470), DW352_06510, DW352_17495, DW352_22305.
  L-Glutamine => L-Glutamate. 2 L-Glutamate + NADP+ <=> L-Glutamine + 2-Oxoglutarate + NADPH + H+ (R00114, EC 1.4.1.13). Catalysed by glutamate synthase (NADPH) large chain: DW352_22935; glutamate synthase (NADPH) small chain: DW352_22930.
  Glycine <=> L-Serine. 5,10-Methylenetetrahydrofolate + Glycine + H2O <=> Tetrahydrofolate + L-Serine (R00945, EC 2.1.2.1). Catalysed by glycine hydroxymethyltransferase: DW352_06765.
  L-Serine => Pyruvate. L-Serine <=> Pyruvate + Ammonia (R00220, EC 4.3.1.19). Catalysed by threonine dehydratase: DW352_00495, DW352_06840.
  (S)-1-Pyrroline-5-carboxylate => L-Proline. L-Proline + NAD+ <=> (S)-1-Pyrroline-5-carboxylate + NADH + H+ (R01248, EC 1.5.1.2). Catalysed by pyrroline-5-carboxylate reductase: DW352_23715.
  O-Phospho-L-serine => L-Cysteine. O-Phospho-L-serine + Hydrogen sulfide <=> L-Cysteine + Orthophosphate (R07274, EC 2.5.1.47). Catalysed by cysteine synthase: DW352_04300, cysK.
  L-Histidinol => L-Histidine. L-Histidinol + 2 NAD+ + H2O <=> L-Histidine + 2 NADH + 2 H+ (R01158, EC 1.1.1.23). Catalysed by histidinol dehydrogenase: hisD.
  L-Leucine <=> 4-Methyl-2-oxopentanoate. L-Leucine + 2-Oxoglutarate <=> 4-Methyl-2-oxopentanoate + L-Glutamate (R01090, EC 2.6.1.42). Catalysed by branched-chain amino acid aminotransferase: DW352_23690.

Modules complete in this genome
  Valine/isoleucine biosynthesis, pyruvate => valine / 2-oxobutanoate => isoleucine (M00019)
  Serine biosynthesis, glycerate-3P => serine (M00020)
  Cysteine biosynthesis, serine => cysteine (M00021)
  Shikimate pathway, phosphoenolpyruvate + erythrose-4P => chorismate (M00022)
  Tryptophan biosynthesis, chorismate => tryptophan (M00023)
  Histidine biosynthesis, PRPP => histidine (M00026)
  Ornithine biosynthesis, glutamate => ornithine (M00028)
  Citrate cycle, first carbon oxidation, oxaloacetate => 2-oxoglutarate (M00010)
  Glycolysis, core module involving three-carbon compounds (M00002)
  PRPP biosynthesis, ribose-5P => PRPP (M00005)
  Pentose phosphate pathway, non-oxidative phase, fructose-6P => ribose-5P (M00007)
  Proline biosynthesis, glutamate => proline (M00015)
  Lysine biosynthesis, succinyl-DAP pathway, aspartate => lysine (M00016)
  Threonine biosynthesis, aspartate => homoserine => threonine (M00018)
  Isoleucine biosynthesis, threonine => 2-oxobutanoate => isoleucine (M00570)
  Leucine biosynthesis, 2-oxoisovalerate => 2-oxoisocaproate (M00432)
  Arginine biosynthesis, ornithine => arginine (M00844)
